One subsystem of Latilactobacillus_curvatus_ELA214388__testmultiplegenomes.RAST.fbamodel (TheMEMOLab/SalmonMicrobialGenomeAtlas_SMGA), a genome-scale metabolic model of Latilactobacillus curvatus: 4 reactions and 2 genes.
The model file names no subsystems; reactions are grouped by the subsystem or pathway that their identifiers have in BiGG, VMH, KEGG or MetaCyc, so a group may be only a fragment of its pathway.

- L-2-Amino-6-oxopimelate → H2O + H+ + tetrahydrodipicolinate in the cytosol_0. rxn03012 (EC 3.5.99.-), encoded by unknown gene.
- H2O + N-Succinyl-L-2,6-diaminopimelate ⇌ Succinate + LL-2,6-Diaminopimelate in the cytosol_0. N-Succinyl-LL-2,6-diaminoheptanedioate amidohydrolase (EC 3.5.1.18), encoded by Latilactobacillus_curvatus_ELA214388__testmultiplegenomes.RAST.CDS.1362.
- meso-2,6-Diaminopimelate + ATP + UDP-N-acetylmuramoyl-L-alanyl-D-glutamate → ADP + UDP-N-acetylmuramoyl-L-alanyl-D-gamma-glutamyl-meso-2-6-diaminopimelate + H+ + Phosphate in the cytosol_0. UDP N acetylmuramoyl L alanyl D glutamate L meso 2 6 diaminoheptanedioate gamma ligase ADP forming (EC 6.3.2.13), encoded by unknown gene.
- ATP + Ala-Ala + UDP-N-acetylmuramoyl-L-alanyl-D-gamma-glutamyl-meso-2-6-diaminopimelate → ADP + Phosphate + H+ + UDP-N-acetylmuramoyl-L-alanyl-D-glutamyl-6-carboxy-L-lysyl-D-alanyl- D-alanine in the cytosol_0. UDP N acetylmuramoyl L alanyl D glutamyl meso 2 6 diaminoheptanedioate D alanyl D alanine ligaseADP forming (EC 6.3.2.10, 6.3.2.15), encoded by Latilactobacillus_curvatus_ELA214388__testmultiplegenomes.RAST.CDS.2059.

Subsystem: Lysine biosynthesis